Folate biosynthesis in Allochromatium vinosum (strain ATCC 17899 / DSM 180 / NBRC 103801 / D)
Subsystem of Path2Models BMID000000140973, a genome-scale metabolic model of Allochromatium vinosum (strain ATCC 17899 / DSM 180 / NBRC 103801 / D). It holds 23 reactions and 24 genes.
The model assigns no subsystems; reactions are grouped by the KEGG pathway of their KEGG reaction, so a group may be only a fragment of its pathway. Arrows are two-way because the pipeline did not curate directions.

1. dihydrofolate:NAD+ oxidoreductase, EC 1.5.1.3
   H(+) + NADH(2-) + folate ⇌ dihydrofolate(2-) + NAD(+)  (intracellular)
   Genes: Alvin_2149
   KEGG R02235

2. 5,6,7,8-tetrahydrofolate:NAD+ oxidoreductase, EC 1.5.1.3
   H(+) + NADH(2-) + dihydrofolate(2-) ⇌ (6S)-5,6,7,8-tetrahydrofolate + NAD(+)  (intracellular)
   Genes: Alvin_2149
   KEGG R00936

3. 5,6,7,8-tetrahydrofolate:NAD+ oxidoreductase, EC 1.5.1.3
   2 H(+) + 2 NADH(2-) + folate ⇌ (6S)-5,6,7,8-tetrahydrofolate + 2 NAD(+)  (intracellular)
   Genes: Alvin_2149
   KEGG R00937

4. 5,6,7,8-tetrahydrofolate:NADP+ oxidoreductase, EC 1.5.1.3
   H(+) + dihydrofolate(2-) + NADPH ⇌ NADP(+) + (6S)-5,6,7,8-tetrahydrofolate  (intracellular)
   Genes: Alvin_2149 or MetaCyc_GCJK_2192_MONOMER
   KEGG R00939

5. dihydrofolate:NADP+ oxidoreductase, EC 1.5.1.3
   H(+) + NADPH + folate ⇌ dihydrofolate(2-) + NADP(+)  (intracellular)
   Genes: Alvin_2149
   KEGG R02236

6. 7,8-dihydropteroate:L-glutamate ligase (ADP-forming), EC 6.3.2.12, 6.3.2.17
   H(+) + dihydrofolate(2-) + ADP + phosphate ⇌ ATP + L-glutamate + 7,8-dihydropteroate  (intracellular)
   Genes: Alvin_1598 or MetaCyc_GCJK_1623_MONOMER
   KEGG R02237

7. 2-amino-4-hydroxy-6-hydroxymethyl-7,8-dihydropteridine-diphosphate:4-aminobenzoate 2-amino-4-hydroxydihydropteridine-6-methenyltransferase, EC 2.5.1.15
   2-Amino-4-hydroxy-6-hydroxymethyl-7,8-dihydropteridine diphosphate + 4-aminobenzoate ⇌ diphosphate(3-) + 7,8-dihydropteroate  (intracellular)
   Genes: Alvin_2126 or MetaCyc_GCJK_2169_MONOMER
   KEGG R03067

8. 2-amino-4-hydroxy-6-hydroxymethyl-7,8-dihydropteridine:4-aminobenzoate 2-amino-4-hydroxydihydropteridine-6-methenyltransferase, EC 2.5.1.15
   H2O + 7,8-dihydropteroate ⇌ 4-aminobenzoate + 2-amino-6-(hydroxymethyl)-7,8-dihydropteridin-4-ol  (intracellular)
   Genes: Alvin_2126
   KEGG R03066

9. ATP:2-amino-4-hydroxy-6-hydroxymethyl-7,8-dihydropteridine 6'-pyrophosphotransferase, EC 2.7.6.3
   H(+) + 2-Amino-4-hydroxy-6-hydroxymethyl-7,8-dihydropteridine diphosphate + AMP ⇌ ATP + 2-amino-6-(hydroxymethyl)-7,8-dihydropteridin-4-ol  (intracellular)
   Genes: Alvin_1898 or MetaCyc_GCJK_1935_MONOMER
   KEGG R03503

10. 2-amino-4-hydroxy-6-(D-erythro-1,2,3-trihydroxypropyl)-7,8-dihydropteridine glycolaldehyde-lyase, EC 4.1.2.25
   7,8-dihydroneopterin ⇌ glycolaldehyde + 2-amino-6-(hydroxymethyl)-7,8-dihydropteridin-4-ol  (intracellular)
   Genes: Alvin_1833 or MetaCyc_GCJK_1866_MONOMER
   KEGG R03504

11. 4-amino-4-deoxychorismate pyruvate-lyase, EC 4.1.3.38
   H(+) + pyruvate + 4-aminobenzoate ⇌ 4-amino-4-deoxychorismate(1-)  (intracellular)
   Genes: Alvin_1888 or MetaCyc_GCJK_1924_MONOMER or MetaCyc_GCJK_1925_MONOMER
   KEGG R05553

12. chorismate:L-glutamine aminotransferase, EC 2.6.1.85
   chorismate(2-) + L-glutamine zwitterion ⇌ 4-amino-4-deoxychorismate(1-) + L-glutamate  (intracellular)
   Genes: Alvin_2806 or MetaCyc_GCJK_2869_MONOMER
   KEGG R01716

13. Tetrahydrofolyl-[Glu](n):L-glutamate gamma-ligase (ADP-forming), EC 6.3.2.17
   Tetrahydrofolyl-[Glu](n) + ATP + L-glutamate ⇌ Tetrahydrofolyl-[Glu](n) + ADP + phosphate  (intracellular)
   Genes: Alvin_1598
   KEGG R04241

14. Tetrahydrofolate:L-glutamate gamma-ligase (ADP-forming), EC 6.3.2.17
   ATP + (6S)-5,6,7,8-tetrahydrofolate + L-glutamate ⇌ a tetrahydrofolate-glutamate + ADP + phosphate  (intracellular)
   Genes: Alvin_1598
   KEGG R00942

15. GTP 8,9-lyase (cyclic pyranopterin monophosphate-forming), EC 4.1.99.18
   H2O + GTP ⇌ diphosphate(3-) + cyclic pyranopterin monophosphate hydrate  (intracellular)
   Genes: Alvin_0575 or Alvin_2910
   KEGG R09394

16. R09395
   cyclic pyranopterin monophosphate hydrate + 2 a sulfur acceptor ⇌ Molybdopterin  (intracellular)
   Genes: Alvin_1928 or Alvin_3107
   KEGG R09395

17. R04638, EC 3.6.1.-, 3.6.1.n4
   H2O + 7,8-dihydroneopterin 3'-triphosphate(4-) ⇌ H(+) + diphosphate(3-) + 7,8-dihydroneopterin 3'-phosphate(2-)  (intracellular)
   KEGG R04638

18. R04621, EC 3.6.1.-
   phosphate + 7,8-dihydroneopterin ⇌ 7,8-dihydroneopterin 3'-phosphate(2-) + H2O  (intracellular)
   KEGG R04621

19. 5,6,7,8-tetrahydrofolate:NADP+ oxidoreductase, EC 1.5.1.3
   2 H(+) + 2 NADPH + folate ⇌ 2 NADP(+) + (6S)-5,6,7,8-tetrahydrofolate  (intracellular)
   Genes: Alvin_2149
   KEGG R00940

20. 7-aminomethyl-7-carbaguanine:NADP+ oxidoreductase, EC 1.7.1.13
   3 H(+) + 7-cyano-7-deazaguanine + 2 NADPH ⇌ 7-ammoniomethyl-7-deazaguanine + 2 NADP(+)  (intracellular)
   Genes: Alvin_2114 or MetaCyc_GCJK_2157_MONOMER
   KEGG R07605

21. 7-carboxy-7-carbaguanine:ammonia ligase (ADP-forming), EC 6.3.4.20
   H(+) + H2O + 7-cyano-7-deazaguanine + ADP + phosphate ⇌ NH4(+) + ATP + 7-carboxy-7-deazaguanine  (intracellular)
   Genes: Alvin_2763
   KEGG R09978

22. 2-amino-4-hydroxy-6-(erythro-1,2,3-trihydroxypropyl) dihydropteridine triphosphate lyase, EC 4.2.3.12
   H(+) + triphosphate(4-) + 6-pyruvoyl-5,6,7,8-tetrahydropterin ⇌ H(+) + 7,8-dihydroneopterin 3'-triphosphate(4-)  (intracellular)
   Genes: Alvin_1560 or Alvin_2762
   KEGG R04286

23. 7,8-dihydroneopterin 3'-triphosphate acetaldehyde-lyase (6-carboxy-5,6,7,8-tetrahydropterin and triphosphate-forming), EC 4.1.2.50
   H(+) + H2O + 7,8-dihydroneopterin 3'-triphosphate(4-) ⇌ 2 H(+) + 6-carboxy-5,6,7,8-tetrahydropterin + triphosphate(4-) + acetaldehyde  (intracellular)
   Genes: Alvin_1560 or Alvin_2762
   KEGG R09959